One subsystem of KBase model GCF_000974425.1, a genome-scale metabolic model of Spirosoma radiotolerans: 12 reactions and 9 genes.
The model file names no subsystems; reactions are grouped by the subsystem or pathway that their identifiers have in BiGG, VMH, KEGG or MetaCyc, so a group may be only a fragment of its pathway.

reaction | equation | compartment | EC | gene rule | PMID
nitrite transport in via proton symport, reversible | H+ [extracellular space] + Nitrite [extracellular space] ⇌ H+ [cytosol] + Nitrite [cytosol] | several | - | SD10_RS27780 | -
Cadmium-translocating P-type ATPase | H2O [cytosol] + ATP [cytosol] + Cd2+ [cytosol] → ADP [cytosol] + Phosphate [cytosol] + H+ [cytosol] + Cd2+ [extracellular space] | several | 3.6.3.3, 3.6.3.46, 3.A.3.-.- | SD10_RS09550 and SD10_RS15650 | -
FMNH2-dependent monooxygenase (sulfoacetate) | O2 + FMNH2 + Sulfoacetate → H2O + Glyoxalate + FMN + H+ + Sulfite | cytosol | - | SD10_RS20045 | -
iron (II) transport via ABC system | H2O [cytosol] + ATP [cytosol] + Fe2+ [extracellular space] → ADP [cytosol] + Phosphate [cytosol] + H+ [cytosol] + Fe2+ [cytosol] | several | - | SD10_RS14150 | -
K(+)-importing ATPase | H2O [cytosol] + ATP [cytosol] + K+ [extracellular space] → ADP [cytosol] + Phosphate [cytosol] + H+ [cytosol] + K+ [cytosol] | several | 3.6.3.10, 3.6.3.12, 7.2.2.d | SD10_RS03865 or SD10_RS03860 or SD10_RS03870 | -
FMN-dependent monooxygenase (taurine) | O2 + Taurine + FMNH2 → H2O + FMN + H+ + Sulfite + Aminoacetaldehyde | cytosol | 1.14.14.5 | SD10_RS20045 | -
sulfate-transporting ATPase | H2O [cytosol] + ATP [cytosol] + Sulfate [extracellular space] → ADP [cytosol] + Phosphate [cytosol] + Sulfate [cytosol] + H+ [cytosol] | several | 3.6.3.25 | SD10_RS18640 | -
ATP phosphohydrolase (ferric-ion-transporting) | H2O [cytosol] + ATP [cytosol] + fe3 [extracellular space] → ADP [cytosol] + Phosphate [cytosol] + H+ [cytosol] + fe3 [cytosol] | several | 3.6.3.30, 7.2.2.e | - | -
Mercury (Hg+2) ABC transporter | H2O [cytosol] + ATP [cytosol] + Hg2+ [cytosol] → ADP [cytosol] + Phosphate [cytosol] + H+ [cytosol] + Hg2+ [extracellular space] | several | - | SD10_RS09550 and SD10_RS15650 | -
FMNH2-dependent monooxygenase (ethanesulfonate) | O2 + FMNH2 + ethanesulfonate → H2O + FMN + H+ + Acetaldehyde + Sulfite | cytosol | - | SD10_RS20045 | -
thiosulfate transport via ABC system | H2O [cytosol] + ATP [cytosol] + H2S2O3 [extracellular space] → ADP [cytosol] + Phosphate [cytosol] + H+ [cytosol] + H2S2O3 [cytosol] | several | 3.6.3.25, 7.3.2.d | SD10_RS18640 | -
FMNH2-dependent monooxygenase | O2 + FMNH2 + Isethionate → H2O + FMN + H+ + Sulfite + Glycolaldehyde | cytosol | 1.14.14.5 | SD10_RS20045 | -

Genes: SD10_RS27780, SD10_RS09550, SD10_RS15650, SD10_RS20045, SD10_RS14150, SD10_RS03865, SD10_RS03860, SD10_RS03870, SD10_RS18640

Subsystem: Inorganic Ion Transport and Metabolism